Cardiolipin Biosynthesis CL(15:0/a-15:0/18:0/25:0) (SMP0662882)

Organism: Rattus norvegicus
Category: Metabolite Pathway / Metabolic
Propagated by homology from SMP0222368

Description:
Cardiolipin (CL) is an important component of the inner mitochondrial membrane where it constitutes about 20% of the total lipid composition. It is essential for the optimal function of numerous enzymes that are involved in mitochondrial energy metabolism (Wikipedia). Cardiolipin biosynthesis occurs mainly in the mitochondria, but there also exists an alternative synthesis route for CDP-diacylglycerol that takes place in the endoplasmic reticulum. This second route may supplement this pathway. All membrane-localized enzymes are coloured dark green in the image. First, dihydroxyacetone phosphate (or glycerone phosphate) from glycolysis is used by the cytosolic enzyme glycerol-3-phosphate dehydrogenase [NAD(+)] to synthesize sn-glycerol 3-phosphate. Second, the mitochondrial outer membrane enzyme glycerol-3-phosphate acyltransferase esterifies an acyl-group to the sn-1 position of sn-glycerol 3-phosphate to form 1-acyl-sn-glycerol 3-phosphate (lysophosphatidic acid or LPA). Third, the enzyme 1-acyl-sn-glycerol-3-phosphate acyltransferase converts LPA into phosphatidic acid (PA or 1,2-diacyl-sn-glycerol 3-phosphate) by esterifying an acyl-group to the sn-2 position of the glycerol backbone. PA is then transferred to the inner mitochondrial membrane to continue cardiolipin synthesis. Fourth, magnesium-dependent phosphatidate cytidylyltransferase catalyzes the conversion of PA into CDP-diacylglycerol. Fifth, CDP-diacylglycerol--glycerol-3-phosphate 3-phosphatidyltransferase synthesizes phosphatidylglycerophosphate (PGP). Sixth, phosphatidylglycerophosphatase and protein-tyrosine phosphatase dephosphorylates PGP to form phosphatidylglycerol (PG). Last, cardiolipin synthase catalyzes the synthesis of cardiolipin by transferring a phosphatidyl group from a second CDP-diacylglycerol to PG. It requires a divalent metal cation cofactor.

References:
PMID 15057822, PMID 22673903, PMID 15489334, PMID 15632090